32022.895 (emmamglass/PATHGENN): Riboflavin metabolism
Organism: Campylobacter jejuni subsp. jejuni
8 reactions and 7 genes.
The model file names no subsystems; reactions are grouped by the subsystem or pathway that their identifiers have in BiGG, VMH, KEGG or MetaCyc, so a group may be only a fragment of its pathway.
Identifiers like cje:Cj0572 are KEGG genes, often of other species, which seem to stand in for this genome's matching genes.

- D-Ribulose5-phosphate => Formate + H+ + 3-4-dihydroxy-2-butanone4-phosphate in the cytosol. 3,4-Dihydroxy-2-butanone 4-phosphate synthase (EC 4.1.99.12), encoded by cje:Cj0572.
- 3-4-dihydroxy-2-butanone4-phosphate + 4--1-D-Ribitylamino-5-aminouracil => 2 H2O + Phosphate + H+ + 6-7-Dimethyl-8--1-D-ribityllumazine in the cytosol. 5-amino-6-(D-ribitylamino)uracil butanedionetransferase (EC 2.5.1.78), encoded by cje:Cj0383c.
- 2 6-7-Dimethyl-8--1-D-ribityllumazine + H+ => Riboflavin + 4--1-D-Ribitylamino-5-aminouracil in the cytosol. 6,7-Dimethyl-8-(1-D-ribityl)lumazine:6,7-dimethyl-8-(1-D-ribityl) (EC 2.5.1.9), encoded by cjd:JJD26997_0512.
- ATP + Riboflavin <=> FMN + ADP in the cytosol. ATP:riboflavin 5'-phosphotransferase (EC 2.7.1.26), encoded by sbr:SY1_23010 or cjy:QZ67_00604.
- ATP + FMN => PPi + FAD in the cytosol. ATP:FMN adenylyltransferase (EC 2.7.7.2), encoded by sbr:SY1_23010 or cjy:QZ67_00604.
- 3 H2O + GTP => 2,5-Diamino-6-(5'-phosphoribosylamino)-4-pyrimidineone + PPi + Formate + 3 H+ in the cytosol. GTP 7,8-8,9-dihydrolase (diphosphate-forming) (EC 3.5.4.25), encoded by cje:Cj0572 or cje:Cj0996.
- H2O + H+ + 2,5-Diamino-6-(5'-phosphoribosylamino)-4-pyrimidineone => 5-Amino-6--5-phosphoribosylaminouracil + NH3 in the cytosol. 2,5-Diamino-6-hydroxy-4-(5-phosphoribosylamino)-pyrimidine 2-aminohydrolase (EC 3.5.4.26), encoded by cjy:QZ67_01752.
- 5-Amino-6--5-phosphoribitylaminouracil + NADP <=> NADPH + H+ + 5-Amino-6--5-phosphoribosylaminouracil in the cytosol. 5-Amino-6-(5-Phosphoribitylamino)Uracil:Nadp+ 1'-Oxidoreductase (EC 1.1.1.193), encoded by cjy:QZ67_01752.

Genes: cjd:JJD26997_0512, cje:Cj0383c, cje:Cj0572, cje:Cj0996, cjy:QZ67_01752, sbr:SY1_23010, cjy:QZ67_00604